One subsystem of PlantCoreMetabolism v1.3.0 (Toepfer-Lab/cobramod), a genome-scale metabolic model of an organism or community that the file does not name: 5 reactions.

- 0.1 H+ + 0.21 CDP + 0.9 ATP + 0.1 aATP + 0.79 CDP => 0.79 CTP + 0.2 aADP + 0.21 CTP + 0.8 ADP in the mitochondrion. CDPKIN-RXN:NIL (EC 2.7.4.6), no gene assigned.
- 0.65 ATP + 0.15 H+ + 0.5 aUDP + 0.35 aATP + 0.5 UDP <=> 0.5 aUTP + 0.5 UTP + 0.5 aADP + 0.5 ADP in the cytoplasm. UDPKIN-RXN:NIL (EC 2.7.4.6), no gene assigned.
- 0.21 CTP + 0.2 aADP + 0.8 ADP + 0.79 CTP <=> 0.79 CDP + 0.21 CDP + 0.9 ATP + 0.1 aATP + 0.1 H+ in the plastid. CDPKIN-RXN:NIL (EC 2.7.4.6), no gene assigned.
- 0.18 UTP + H2O + L-Glutamine + 0.9 ATP + 0.82 UTP + 0.1 aATP => L-Glutamate + 0.21 CTP + 0.2 aADP + 0.8 ADP + 3.51 H+ + 0.79 CTP + Pi in the plastid. CTPSYN-RXN:CTP synthetase (EC 6.3.4.2), no gene assigned.
- 0.81 UDP + 1.73 H+ + 0.19 aUDP + 0.9 ATP + 0.1 aATP <=> 0.18 UTP + 0.2 aADP + 0.8 ADP + 0.82 UTP in the plastid. UDPKIN-RXN:NIL (EC 2.7.4.6), no gene assigned.

Subsystem: pyrimidineribonucleotidesinterconversion